One subsystem of 198214.7 (emmamglass/ProbioticsAndWomensHealth), a genome-scale metabolic model of Shigella flexneri 2a str. 301: 7 reactions and 9 genes.
The model file names no subsystems; reactions are grouped by the subsystem or pathway that their identifiers have in BiGG, VMH, KEGG or MetaCyc, so a group may be only a fragment of its pathway.
Gene identifiers with a prefix, such as phy:AJ81_08215, appear to be sequence matches in KEGG and can belong to other species.

reaction | equation | compartment | EC | gene rule | PMID
D-Chiro-Inositol:Nad+ Oxidoreductase | (+)-chiro-inositol + NAD <=> (2R,3R,4S,5S,6R)-2,3,4,5,6-pentahydroxycyclohexanone + NADH + H+ | cytosol | 1.1.1.18, 1.1.1.369 | phy:AJ81_08215 or agv:OJF2_43990 | -
2,4,6/3,5-pentahydroxycyclohexanone 2-isomerase | (2R,3R,4S,5S,6R)-2,3,4,5,6-pentahydroxycyclohexanone <=> 2-Inosose | cytosol | 5.3.99.-, 5.3.99.11 | pdi:BDI_2741 | -
scyllo-inositol:NADP+ oxidoreductase | scyllo-Inositol + NADP <=> NADPH + H+ + 2-Inosose | cytosol | 1.1.1.-, 1.1.1.371 | eol:Emtol_3117 or pay:PAU_02122 or bacq:DOE78_03270 | -
Scyllo-Inositol:Nad+ Oxidoreductase | scyllo-Inositol + NAD <=> NADH + H+ + 2-Inosose | cytosol | 1.1.1.-, 1.1.1.370 | mtai:Mtai_v1c12640 | -
1D-myo-Inositol 1-phosphate phosphohydrolase | Inositol 1-phosphate + H2O => Phosphate + L-Inositol | cytosol | 3.1.3.25 | sfl:SF2580 | -
1D-myo-Inositol 4-phosphate phosphohydrolase | Inositol 4-phosphate + H2O => Phosphate + L-Inositol | cytosol | 3.1.3.25 | sfl:SF2580 | -
6-Phytase | Phytate + H2O <=> Inositol 1,2,3,5,6-pentakisphosphate + Phosphate | cytosol | 3.1.3.26, 3.1.3.62 | sfe:SFxv_1064 | -

Subsystem: Inositol phosphate metabolism